Pathway: Metabolic pathways - Arthrobacter sp. YC-RL1 (part 6 of 6)
KEGG pathway ary01100
Organism: Arthrobacter sp. YC-RL1 (Prokaryotes > Bacteria > Actinomycetota > Arthrobacter)
The steps and any description are KEGG's general ones. This genome's genes are matched to them by orthology.

Further reactions:
- dTTP <=> dTMP. dTTP + H2O <=> dTMP + Diphosphate (R11323, EC 3.6.1.-). Catalysed by nucleoside triphosphate pyrophosphatase: ATC04_13905.
- Thymidine <=> dTMP. dTMP + H2O <=> Thymidine + Orthophosphate (R01569, EC 3.1.3.5). Catalysed by 5'-nucleotidase: ATC04_17015.
- 3-Oxopimeloyl-CoA <=> Glutaryl-CoA. 3-Oxopimeloyl-CoA + CoA <=> Glutaryl-CoA + Acetyl-CoA (R05586, EC 2.3.1.16). Catalysed by acetyl-CoA acyltransferase: ATC04_01460, ATC04_07725.
- Biotin <=> Biotinyl-5'-AMP. ATP + Biotin <=> Diphosphate + Biotinyl-5'-AMP (R01074, EC 6.3.4.15). Catalysed by BirA family transcriptional regulator, biotin operon repressor / biotin---[acetyl-CoA-carboxylase] ligase: ATC04_13840.
- Biotinyl-5'-AMP <=> Holo-[carboxylase]. Biotinyl-5'-AMP + Apo-[carboxylase] <=> AMP + Holo-[carboxylase] (R05145, EC 6.3.4.15). Catalysed by BirA family transcriptional regulator, biotin operon repressor / biotin---[acetyl-CoA-carboxylase] ligase: ATC04_13840.
- (S)-Allantoin <=> (R)(-)-Allantoin (R03925, EC 5.1.99.3). Catalysed by allantoin racemase: ATC04_01980.
- (S)-Ureidoglycine <=> (S)-Ureidoglycolate. (S)-Ureidoglycine + H2O <=> (S)-Ureidoglycolate + Ammonia (R05554, EC 3.5.3.26). Catalysed by (S)-ureidoglycine aminohydrolase: ATC04_01195.
- HCO3- <=> CO2. HCO3- + H+ <=> CO2 + H2O (R10092, EC 4.2.1.1). Catalysed by carbonic anhydrase: ATC04_14245.
- Maltose <=> D-Glucose. Maltose + H2O <=> 2 D-Glucose (R00028, EC 3.2.1.20). Catalysed by alpha-glucosidase: ATC04_01890, ATC04_11555.
- 4a-Hydroxytetrahydrobiopterin <=> Dihydrobiopterin. 4a-Hydroxytetrahydrobiopterin <=> Dihydrobiopterin + H2O (R04734, EC 4.2.1.96). Catalysed by 4a-hydroxytetrahydrobiopterin dehydratase: ATC04_02450, ATC04_02755.
- Tetrahydrobiopterin <=> 7,8-Dihydrobiopterin. Tetrahydrobiopterin + NADP+ <=> 7,8-Dihydrobiopterin + NADPH + H+ (R11765, EC 1.5.1.3). Catalysed by dihydrofolate reductase: ATC04_05930.
- Naringenin <=> Naringenin 7-O-beta-D-glucoside. Naringenin 7-O-beta-D-glucoside + H2O <=> Naringenin + beta-D-Glucose (R13081, EC 3.2.1.21). Catalysed by beta-glucosidase: ATC04_15790.
- Tyramine <=> 4-Hydroxyphenylacetaldehyde. Tyramine + H2O + Oxygen <=> 4-Hydroxyphenylacetaldehyde + Ammonia + Hydrogen peroxide (R02382, EC 1.4.3.21). Catalysed by primary-amine oxidase: ATC04_04555.
- 1,3-Diaminopropane <=> 3-Aminopropanal. 1,3-Diaminopropane + Oxygen + H2O <=> 3-Aminopropanal + Ammonia + Hydrogen peroxide (R03139, EC 1.4.3.21). Catalysed by primary-amine oxidase: ATC04_04555.
- (S)-4-Hydroxymandelonitrile <=> Dhurrin. Dhurrin + H2O <=> (S)-4-Hydroxymandelonitrile + beta-D-Glucose (R10035, EC 3.2.1.21). Catalysed by beta-glucosidase: ATC04_15790.
- Galactosylceramide <=> GM4. Galactosylceramide + N-Acetylneuraminate <=> GM4 + H2O (R04018, EC 3.2.1.18). Catalysed by sialidase-1: ATC04_01630, ATC04_04020.
- Reduced FMN <=> FMN. Reduced FMN + NADP+ <=> FMN + NADPH + H+ (R05706, EC 1.5.1.38). Catalysed by FMN reductase: ATC04_14990.
- 2-Hydroxyhepta-2,4-dienedioate <=> 2,4-Dihydroxyhept-2-enedioate. 2-Hydroxyhepta-2,4-dienedioate + H2O <=> 2,4-Dihydroxyhept-2-enedioate (R06897, EC 4.2.1.-). Catalysed by 2-oxo-hept-3-ene-1,7-dioate hydratase: ATC04_14985.
- 2-Oxohept-3-enedioate <=> 2,4-Dihydroxyhept-2-enedioate. 2-Oxohept-3-enedioate + H2O <=> 2,4-Dihydroxyhept-2-enedioate (R04132, EC 4.2.1.-). Catalysed by 2-oxo-hept-3-ene-1,7-dioate hydratase: ATC04_14985.
- Formaldehyde <=> Formate. Formaldehyde + NAD+ + H2O <=> Formate + NADH + H+ (R00604, EC 1.2.1.46). Catalysed by glutathione-independent formaldehyde dehydrogenase: ATC04_01675.
- Trimethylamine <=> Trimethylamine N-oxide. Trimethylamine + NADPH + H+ + Oxygen <=> Trimethylamine N-oxide + NADP+ + H2O (R05623, EC 1.14.13.148). Catalysed by trimethylamine monooxygenase: ATC04_03995.
- Dopamine <=> 3,4-Dihydroxyphenylacetaldehyde. Dopamine + H2O + Oxygen <=> 3,4-Dihydroxyphenylacetaldehyde + Ammonia + Hydrogen peroxide (R04300, EC 1.4.3.21). Catalysed by primary-amine oxidase: ATC04_04555.
- 5-Oxoproline <=> L-Glutamate. ATP + 5-Oxoproline + 2 H2O <=> ADP + Orthophosphate + L-Glutamate (R00251, EC 3.5.2.9). Catalysed by 5-oxoprolinase (ATP-hydrolysing) subunit A: ATC04_14880.
- Propanoate <=> Propanoyl-CoA. ATP + Propanoate + CoA <=> AMP + Diphosphate + Propanoyl-CoA (R00925, EC 6.2.1.1, 6.2.1.17). Catalysed by acetyl-CoA synthetase: ATC04_05125, ATC04_10450, ATC04_10455, ATC04_16705; propionyl-CoA synthetase: prpE (ATC04_12330).
- D-Tagatose 6-phosphate <=> D-Tagatose 1,6-bisphosphate. D-Tagatose 6-phosphate + ATP <=> D-Tagatose 1,6-bisphosphate + ADP (R03236, EC 2.7.1.11). Catalysed by ATP-dependent phosphofructokinase / diphosphate-dependent phosphofructokinase: ATC04_05980.
- myo-Inositol 4-phosphate <=> myo-Inositol. myo-Inositol 4-phosphate + H2O <=> myo-Inositol + Orthophosphate (R01186, EC 3.1.3.25). Catalysed by myo-inositol-1(or 4)-monophosphatase: ATC04_13815, ATC04_15145.
- Agmatine <=> N-Carbamoylputrescine. Agmatine + H2O <=> N-Carbamoylputrescine + Ammonia (R01416, EC 3.5.3.12). Catalysed by agmatine deiminase: ATC04_02975.
- N-Carbamoylputrescine <=> Putrescine. N-Carbamoylputrescine + H2O <=> Putrescine + CO2 + Ammonia (R01152, EC 3.5.1.53). Catalysed by N-carbamoylputrescine amidase: ATC04_02970.
- Putrescine <=> 4-Aminobutyraldehyde. Putrescine + Oxygen + H2O <=> 4-Aminobutyraldehyde + Ammonia + Hydrogen peroxide (R01151, EC 1.4.3.10). Catalysed by putrescine oxidase: ATC04_03755.
- 4-Aminobutyraldehyde <=> 4-Aminobutanoate. 4-Aminobutyraldehyde + NADP+ + H2O <=> 4-Aminobutanoate + NADPH + H+ (R01986, EC 1.2.1.3). Catalysed by aldehyde dehydrogenase (NAD+): ATC04_00365, ATC04_02110, ATC04_02535.
- 4-Aminobutyraldehyde <=> 4-Aminobutanoate. 4-Aminobutyraldehyde + NAD+ + H2O <=> 4-Aminobutanoate + NADH + H+ (R02549, EC 1.2.1.3). Catalysed by aldehyde dehydrogenase (NAD+): ATC04_00365, ATC04_02110, ATC04_02535.
- N-Methylputrescine <=> 1-Methylpyrrolinium. N-Methylputrescine + Oxygen + H+ <=> 1-Methylpyrrolinium + Hydrogen peroxide + Ammonia (R04027, EC 1.4.3.21). Catalysed by primary-amine oxidase: ATC04_04555.
- 3,4-Dihydroxymandelaldehyde <=> 3,4-Dihydroxyphenylethyleneglycol. 3,4-Dihydroxyphenylethyleneglycol + NAD+ <=> 3,4-Dihydroxymandelaldehyde + NADH + H+ (R04880, EC 1.1.1.1). Catalysed by alcohol dehydrogenase, propanol-preferring: ATC04_17340.
- Creatine <=> Sarcosine. Creatine + H2O <=> Sarcosine + Urea (R01566, EC 3.5.3.3). Catalysed by creatinase: ATC04_01700.
- Creatinine <=> Creatine. Creatinine + H2O <=> Creatine (R01884, EC 3.5.2.10). Catalysed by creatinine amidohydrolase: ATC04_01710.
- N-Methylhydantoin <=> N-Carbamoylsarcosine. ATP + N-Methylhydantoin + 2 H2O <=> ADP + Orthophosphate + N-Carbamoylsarcosine (R03187, EC 3.5.2.14). Catalysed by N-methylhydantoinase A: ATC04_02285; N-methylhydantoinase B: ATC04_02280.
- L-Glutamate 5-semialdehyde <=> L-Glutamate. L-Glutamate 5-semialdehyde + NAD+ + H2O <=> L-Glutamate + NADH + H+ (R00245, EC 1.2.1.88). Catalysed by RHH-type transcriptional regulator, proline utilization regulon repressor / proline dehydrogenase / delta 1-pyrroline-5-carboxylate dehydrogenase: ATC04_04125.
- D-Galactose <=> D-Tagatose (R13545, EC 5.3.1.4). Catalysed by L-arabinose isomerase: ATC04_01040.
- sn-Glycerol 3-phosphate <=> Glycerol. sn-Glycerol 3-phosphate + H2O <=> Glycerol + Orthophosphate (R00841, EC 3.1.3.21). Catalysed by glycerol-1-phosphatase: ATC04_12405.
- sn-Glycerol 3-phosphate <=> Glycerone phosphate. sn-Glycerol 3-phosphate + NAD+ <=> Glycerone phosphate + NADH + H+ (R00842, EC 1.1.1.94). Catalysed by glycerol-3-phosphate dehydrogenase (NAD(P)+): ATC04_10665.
- sn-Glycerol 3-phosphate <=> Glycerone phosphate. sn-Glycerol 3-phosphate + NADP+ <=> Glycerone phosphate + NADPH + H+ (R00844, EC 1.1.1.94). Catalysed by glycerol-3-phosphate dehydrogenase (NAD(P)+): ATC04_10665.
- sn-Glycerol 3-phosphate <=> Glycerol. ATP + Glycerol <=> ADP + sn-Glycerol 3-phosphate (R00847, EC 2.7.1.30). Catalysed by glycerol kinase: glpK (ATC04_09350).
- sn-Glycerol 3-phosphate <=> Glycerone phosphate. sn-Glycerol 3-phosphate + FAD <=> Glycerone phosphate + FADH2 (R00848, EC 1.1.5.3). Catalysed by glycerol-3-phosphate dehydrogenase: ATC04_09340.
- 1,2-Diacyl-sn-glycerol <=> Phosphatidate. ATP + 1,2-Diacyl-sn-glycerol <=> ADP + Phosphatidate (R02240, EC 2.7.1.107). Catalysed by diacylglycerol kinase (ATP): ATC04_00315, ATC04_07105.
- 1,2-Diacyl-sn-glycerol <=> 1,2-Diacyl-3-alpha-D-glucosyl-sn-glycerol. UDP-glucose + 1,2-Diacyl-sn-glycerol <=> UDP + 1,2-Diacyl-3-alpha-D-glucosyl-sn-glycerol (R10850, EC 2.4.1.337). Catalysed by 1,2-diacylglycerol 3-alpha-glucosyltransferase: ATC04_13375.
- N-Acetyl-D-glucosamine 6-phosphate <=> D-Glucosamine 6-phosphate. N-Acetyl-D-glucosamine 6-phosphate + H2O <=> D-Glucosamine 6-phosphate + Acetate (R02059, EC 3.5.1.25). Catalysed by N-acetylglucosamine-6-phosphate deacetylase: ATC04_11765.
- N-Acetyl-D-glucosamine 6-phosphate <=> N-Acetyl-D-mannosamine 6-phosphate (R02087, EC 5.1.3.9). Catalysed by N-acylglucosamine-6-phosphate 2-epimerase: ATC04_01625.
- cis-4-Hydroxy-D-proline <=> 1-Pyrroline-4-hydroxy-2-carboxylate. cis-4-Hydroxy-D-proline + Oxygen <=> 1-Pyrroline-4-hydroxy-2-carboxylate + Hydrogen peroxide (R04221, EC 1.4.3.3). Catalysed by D-amino-acid oxidase: ATC04_08230.
- CDP-diacylglycerol <=> Phosphatidylglycerophosphate. CDP-diacylglycerol + sn-Glycerol 3-phosphate <=> CMP + Phosphatidylglycerophosphate (R01801, EC 2.7.8.5). Catalysed by CDP-diacylglycerol---glycerol-3-phosphate 3-phosphatidyltransferase: ATC04_12680.
- Cardiolipin <=> Phosphatidylglycerol. 2 Phosphatidylglycerol <=> Cardiolipin + Glycerol (R07390, EC 2.7.8.-). Catalysed by cardiolipin synthase A/B: ATC04_04910, ATC04_10435.
- D-Glucose 6-phosphate <=> D-Glucose. ATP + D-Glucose <=> ADP + D-Glucose 6-phosphate (R00299, EC 2.7.1.2). Catalysed by glucokinase: ATC04_01145, ATC04_01620, ATC04_13605.
- D-Glucose 6-phosphate <=> D-Fructose 6-phosphate (R00771, EC 5.3.1.9). Catalysed by glucose-6-phosphate isomerase: ATC04_08250.
- D-Glucose 6-phosphate <=> 1D-myo-Inositol 3-phosphate (R07324, EC 5.5.1.4). Catalysed by myo-inositol-1-phosphate synthase: ATC04_00720.
- D-Ornithine <=> 5-Amino-2-oxopentanoic acid. D-Ornithine + H2O + Oxygen <=> 5-Amino-2-oxopentanoic acid + Ammonia + Hydrogen peroxide (R02457, EC 1.4.3.3). Catalysed by D-amino-acid oxidase: ATC04_08230.
- D-Ornithine <=> D-Arginine. D-Arginine + H2O <=> D-Ornithine + Urea (R02458, EC 3.5.3.10). Catalysed by guanidinobutyrase / D-arginase: ATC04_15160.
- Glutathione <=> Cys-Gly. Glutathione + H2O <=> Cys-Gly + L-Glutamate (R00494, EC 3.4.19.13). Catalysed by gamma-glutamyltranspeptidase / glutathione hydrolase: ATC04_16670.
- Cys-Gly <=> Glycine + L-Cysteine. Cys-Gly + H2O <=> L-Cysteine + Glycine (R00899, EC 3.4.11.1, 3.4.11.2). Catalysed by leucyl aminopeptidase: ATC04_07495; aminopeptidase N: ATC04_08420, ATC04_09850.
- Glutathione <=> (5-L-Glutamyl)-L-amino acid. Glutathione + L-Amino acid <=> Cys-Gly + (5-L-Glutamyl)-L-amino acid (R01262, EC 2.3.2.2). Catalysed by gamma-glutamyltranspeptidase / glutathione hydrolase: ATC04_16670.
- R-S-Glutathione <=> R-S-Cysteinylglycine. R-S-Glutathione + H2O <=> R-S-Cysteinylglycine + L-Glutamate (R03916, EC 2.3.2.2). Catalysed by gamma-glutamyltranspeptidase / glutathione hydrolase: ATC04_16670.
- R-S-Cysteinylglycine <=> S-Substituted L-cysteine. R-S-Cysteinylglycine + H2O <=> S-Substituted L-cysteine + Glycine (R04951, EC 3.4.11.1, 3.4.11.2). Catalysed by leucyl aminopeptidase: ATC04_07495; aminopeptidase N: ATC04_08420, ATC04_09850.
- L-Fucose <=> L-Fucono-1,5-lactone. L-Fucose + NAD+ <=> L-Fucono-1,5-lactone + NADH + H+ (R08926, EC 1.1.1.122). Catalysed by D-threo-aldose 1-dehydrogenase: ATC04_03935.
- L-Fucono-1,5-lactone <=> L-Fuconate. L-Fucono-1,5-lactone + H2O <=> L-Fuconate (R10689, EC 3.1.1.120). Catalysed by L-fucono-1,5-lactonase: ATC04_03940.
- Nitroalkane <=> Nitrite. Ethylnitronate + Oxygen + Reduced FMN <=> Acetaldehyde + Nitrite + FMN + H2O (R00025, EC 1.13.12.16). Catalysed by nitronate monooxygenase: ATC04_00195.
- Peptide <=> L-Proline. Peptide + H2O <=> L-Proline + Peptide (R00135, EC 3.4.11.5). Catalysed by proline iminopeptidase: ATC04_09775.
- ITP <=> IMP. ITP + H2O <=> IMP + Diphosphate (R00720, EC 3.6.1.66). Catalysed by XTP/dITP diphosphohydrolase: ATC04_11635.
- ITP <=> IDP. ATP + IDP <=> ADP + ITP (R00722, EC 2.7.4.6). Catalysed by nucleoside-diphosphate kinase: ATC04_08605.
- Ethanol <=> Acetaldehyde. Ethanol + NAD+ <=> Acetaldehyde + NADH + H+ (R00754, EC 1.1.1.1). Catalysed by alcohol dehydrogenase, propanol-preferring: ATC04_17340.
- Dolichyl phosphate D-mannose <=> GDP-mannose + Dolichyl phosphate. GDP-mannose + Dolichyl phosphate <=> GDP + Dolichyl phosphate D-mannose (R01009, EC 2.4.1.83). Catalysed by dolichol-phosphate mannosyltransferase: ATC04_09625.
- D-Ribose <=> D-Ribose 5-phosphate. ATP + D-Ribose <=> ADP + D-Ribose 5-phosphate (R01051, EC 2.7.1.15). Catalysed by ribokinase: ATC04_03865.
- Butanal <=> Butanoyl-CoA. Butanal + CoA + NAD+ <=> Butanoyl-CoA + NADH + H+ (R01172, EC 1.2.1.10). Catalysed by acetaldehyde dehydrogenase: ATC04_01550.
- O-Acetyl-L-homoserine <=> L-Homocysteine. O-Acetyl-L-homoserine + Hydrogen sulfide <=> L-Homocysteine + Acetate (R01287, EC 2.5.1.49). Catalysed by O-acetylhomoserine (thiol)-lyase: ATC04_13540, ATC04_14635, ATC04_16740.
- Deoxycytidine <=> dCMP. dCMP + H2O <=> Deoxycytidine + Orthophosphate (R01664, EC 3.1.3.5). Catalysed by 5'-nucleotidase: ATC04_17015.
- Pyridoxal <=> Pyridoxamine. Pyridoxamine + H2O + Oxygen <=> Pyridoxal + Ammonia + Hydrogen peroxide (R01710, EC 1.4.3.5). Catalysed by pyridoxamine 5'-phosphate oxidase: ATC04_06640.
- Pyridoxal <=> Pyridoxine. Pyridoxine + Oxygen <=> Pyridoxal + Hydrogen peroxide (R01711, EC 1.4.3.5). Catalysed by pyridoxamine 5'-phosphate oxidase: ATC04_06640.
- O-Acetyl-L-homoserine <=> L-Homoserine. Acetyl-CoA + L-Homoserine <=> CoA + O-Acetyl-L-homoserine (R01776, EC 2.3.1.31). Catalysed by homoserine O-acetyltransferase/O-succinyltransferase: ATC04_13535.
- Quinate <=> 3-Dehydroquinate. Quinate + NAD+ <=> 3-Dehydroquinate + NADH + H+ (R01872, EC 1.1.1.24). Catalysed by quinate/shikimate dehydrogenase (NAD+): ATC04_03530, ATC04_12810.
- O-Acetyl-L-homoserine <=> L-Homocysteine. O-Acetyl-L-homoserine + Thiosulfate + Thioredoxin + H+ <=> L-Homocysteine + Sulfite + Thioredoxin disulfide + Acetate (R02026). Catalysed by cystathionine gamma-synthase: ATC04_05605, ATC04_14630, ATC04_15510; O-acetylhomoserine (thiol)-lyase: ATC04_13540, ATC04_14635, ATC04_16740.
- Imidazole-4-acetaldehyde <=> Imidazole-4-acetate. Imidazole-4-acetaldehyde + NAD+ + H2O <=> Imidazole-4-acetate + NADH + H+ (R04065, EC 1.2.1.3). Catalysed by aldehyde dehydrogenase (NAD+): ATC04_00365, ATC04_02110, ATC04_02535.
- Nicotinamide-beta-riboside <=> Nicotinamide. Nicotinamide-beta-riboside + Orthophosphate <=> Nicotinamide + alpha-D-Ribose 1-phosphate (R02294, EC 2.4.2.1). Catalysed by purine-nucleoside phosphorylase: ATC04_13965.
- Nicotinamide-beta-riboside <=> Nicotinamide D-ribonucleotide. Nicotinamide D-ribonucleotide + H2O <=> Nicotinamide-beta-riboside + Orthophosphate (R02323, EC 3.1.3.5). Catalysed by 5'-nucleotidase: ATC04_17015.
- Nicotinamide D-ribonucleotide <=> NAD+. NAD+ + H2O <=> AMP + Nicotinamide D-ribonucleotide (R00103, EC 3.6.1.22). Catalysed by NAD+ diphosphatase: ATC04_07005.
- Nicotinamide D-ribonucleotide <=> NAD+. ATP + Nicotinamide D-ribonucleotide <=> Diphosphate + NAD+ (R00137, EC 2.7.7.18). Catalysed by nicotinate-nucleotide adenylyltransferase: ATC04_08675.
- Nicotinamide D-ribonucleotide <=> Nicotinate D-ribonucleotide. Nicotinamide D-ribonucleotide + H2O <=> Nicotinate D-ribonucleotide + Ammonia (R02322, EC 3.5.1.42). Catalysed by nicotinamide-nucleotide amidase: ATC04_12675.
- 2-Dehydro-3-deoxy-L-rhamnonate <=> 2,4-Diketo-3-deoxy-L-fuconate. 2-Dehydro-3-deoxy-L-rhamnonate + NAD+ <=> 2,4-Diketo-3-deoxy-L-fuconate + NADH + H+ (R11339, EC 1.1.1.401). Catalysed by 2-dehydro-3-deoxy-L-rhamnonate dehydrogenase (NAD+): ATC04_12775.
- Deoxycytidine <=> Deoxyuridine. Deoxycytidine + H2O <=> Deoxyuridine + Ammonia (R02485, EC 3.5.4.5). Catalysed by cytidine deaminase: ATC04_14430.
- Deoxyuridine <=> dUMP. ATP + Deoxyuridine <=> ADP + dUMP (R02099, EC 2.7.1.21). Catalysed by thymidine kinase: ATC04_16905.
- Deoxyuridine <=> dUMP. dUMP + H2O <=> Deoxyuridine + Orthophosphate (R02102, EC 3.1.3.5). Catalysed by 5'-nucleotidase: ATC04_17015.
- Deoxyuridine <=> Uracil. Deoxyuridine + Orthophosphate <=> Uracil + 2-Deoxy-D-ribose 1-phosphate (R02484, EC 2.4.2.4, 2.4.2.1). Catalysed by thymidine phosphorylase: ATC04_14425; purine-nucleoside phosphorylase: ATC04_13965.
- beta-D-Fructose 6-phosphate <=> alpha-D-Glucose 6-phosphate. alpha-D-Glucose 6-phosphate <=> beta-D-Fructose 6-phosphate (R02740, EC 5.3.1.9). Catalysed by glucose-6-phosphate isomerase: ATC04_08250.
- 2-Deoxy-D-ribose 5-phosphate <=> D-Glyceraldehyde 3-phosphate. 2-Deoxy-D-ribose 5-phosphate <=> D-Glyceraldehyde 3-phosphate + Acetaldehyde (R01066, EC 4.1.2.4). Catalysed by deoxyribose-phosphate aldolase: ATC04_13975.
- 2-Deoxy-D-ribose 5-phosphate <=> Deoxyribose. 2-Deoxy-D-ribose 5-phosphate + ADP <=> Deoxyribose + ATP (R02750, EC 2.7.1.15). Catalysed by ribokinase: ATC04_03865.
- 3-Oxoacyl-[acyl-carrier protein] <=> (3R)-3-Hydroxyacyl-[acyl-carrier protein]. (3R)-3-Hydroxyacyl-[acyl-carrier protein] + NADP+ <=> 3-Oxoacyl-[acyl-carrier protein] + NADPH + H+ (R02767, EC 1.1.1.100). Catalysed by 3-oxoacyl-[acyl-carrier protein] reductase: ATC04_09790, ATC04_09975, fabG.
- UDP-N-acetylmuramoyl-L-alanine <=> UDP-N-acetylmuramoyl-L-alanyl-D-glutamate. ATP + UDP-N-acetylmuramoyl-L-alanine + D-Glutamate <=> ADP + Orthophosphate + UDP-N-acetylmuramoyl-L-alanyl-D-glutamate (R02783, EC 6.3.2.9). Catalysed by UDP-N-acetylmuramoylalanine--D-glutamate ligase: murD (ATC04_07335).
- UDP-N-acetylmuramoyl-L-alanyl-gamma-D-glutamyl-L-lysine <=> UDPMurNAc(oyl-L-Ala-D-gamma-Glu-L-Lys-D-Ala-D-Ala). ATP + UDP-N-acetylmuramoyl-L-alanyl-gamma-D-glutamyl-L-lysine + D-Alanyl-D-alanine <=> ADP + Orthophosphate + UDPMurNAc(oyl-L-Ala-D-gamma-Glu-L-Lys-D-Ala-D-Ala) (R04573, EC 6.3.2.10). Catalysed by UDP-N-acetylmuramoyl-tripeptide--D-alanyl-D-alanine ligase: ATC04_07325.
- UDPMurNAc(oyl-L-Ala-D-gamma-Glu-L-Lys-D-Ala-D-Ala) <=> MurAc(oyl-L-Ala-D-gamma-Glu-L-Lys-D-Ala-D-Ala)-diphospho-undecaprenol. UDPMurNAc(oyl-L-Ala-D-gamma-Glu-L-Lys-D-Ala-D-Ala) + di-trans,poly-cis-Undecaprenyl phosphate <=> UMP + MurAc(oyl-L-Ala-D-gamma-Glu-L-Lys-D-Ala-D-Ala)-diphospho-undecaprenol (R05629, EC 2.7.8.13). Catalysed by phospho-N-acetylmuramoyl-pentapeptide-transferase: ATC04_07330.
- MurAc(oyl-L-Ala-D-gamma-Glu-L-Lys-D-Ala-D-Ala)-diphospho-undecaprenol <=> Undecaprenyl-diphospho-N-acetylmuramoyl-(N-acetylglucosamine)-L-alanyl-gamma-D-glutamyl-L-lysyl-D-alanyl-D-alanine. MurAc(oyl-L-Ala-D-gamma-Glu-L-Lys-D-Ala-D-Ala)-diphospho-undecaprenol + UDP-N-acetyl-alpha-D-glucosamine <=> Undecaprenyl-diphospho-N-acetylmuramoyl-(N-acetylglucosamine)-L-alanyl-gamma-D-glutamyl-L-lysyl-D-alanyl-D-alanine + UDP (R05662, EC 2.4.1.227). Catalysed by UDP-N-acetylglucosamine--N-acetylmuramyl-(pentapeptide) pyrophosphoryl-undecaprenol N-acetylglucosamine transferase: ATC04_07345.
- XTP <=> Xanthosine 5'-phosphate. XTP + H2O <=> Xanthosine 5'-phosphate + Diphosphate (R02720, EC 3.6.1.66). Catalysed by XTP/dITP diphosphohydrolase: ATC04_11635.
- Pantetheine <=> Pantetheine 4'-phosphate. ATP + Pantetheine <=> ADP + Pantetheine 4'-phosphate (R02971, EC 2.7.1.33). Catalysed by type I pantothenate kinase: ATC04_06325.
- UDP-N-acetylmuramoyl-L-alanine <=> UDP-N-acetylmuramate. ATP + UDP-N-acetylmuramate + L-Alanine <=> ADP + Orthophosphate + UDP-N-acetylmuramoyl-L-alanine (R03193, EC 6.3.2.8). Catalysed by UDP-N-acetylmuramate--alanine ligase: ATC04_07350.
- O-Acetyl-L-homoserine <=> L-Cystathionine. O-Acetyl-L-homoserine + L-Cysteine <=> L-Cystathionine + Acetate (R03217, EC 2.5.1.48). Catalysed by cystathionine gamma-synthase: ATC04_05605, ATC04_14630, ATC04_15510.
- 4-Trimethylammoniobutanal <=> 4-Trimethylammoniobutanoate. 4-Trimethylammoniobutanal + NAD+ + H2O <=> 4-Trimethylammoniobutanoate + NADH + H+ (R03283, EC 1.2.1.3). Catalysed by aldehyde dehydrogenase (NAD+): ATC04_00365, ATC04_02110, ATC04_02535.
- 2-Carboxy-2,5-dihydro-5-oxofuran-2-acetate <=> 3-Carboxy-cis,cis-muconate (R03307, EC 5.5.1.2). Catalysed by 3-carboxy-cis,cis-muconate cycloisomerase: ATC04_16085.
- 3-Carboxy-cis,cis-muconate <=> 3,4-Dihydroxybenzoate. 3,4-Dihydroxybenzoate + Oxygen <=> 3-Carboxy-cis,cis-muconate (R01631, EC 1.13.11.3). Catalysed by protocatechuate 3,4-dioxygenase, alpha subunit: ATC04_16080; protocatechuate 3,4-dioxygenase, beta subunit: ATC04_16075.
- 2-Carboxy-2,5-dihydro-5-oxofuran-2-acetate <=> 2-Oxo-2,3-dihydrofuran-5-acetate. 2-Carboxy-2,5-dihydro-5-oxofuran-2-acetate <=> 2-Oxo-2,3-dihydrofuran-5-acetate + CO2 (R03470, EC 4.1.1.44). Catalysed by 4-carboxymuconolactone decarboxylase: ATC04_16095.
- Carbamate <=> Carbamoyl phosphate. ATP + Carbamate <=> ADP + Carbamoyl phosphate (R01395, EC 6.3.5.5). Catalysed by carbamoyl-phosphate synthase large subunit: carB; carbamoyl-phosphate synthase small subunit: ATC04_09275.
- D-Allose 6-phosphate <=> D-Allulose 6-phosphate (R09030, EC 5.3.1.6). Catalysed by ribose 5-phosphate isomerase B: ATC04_08425.
- L-Selenocysteine <=> L-Alanine + Hydrogen selenide. L-Selenocysteine + Reduced acceptor <=> Hydrogen selenide + L-Alanine + Acceptor (R03599, EC 4.4.1.16). Catalysed by cysteine desulfurase / selenocysteine lyase: ATC04_14015.
- 2-Dehydro-3-deoxy-L-fuconate <=> L-Fuconate. L-Fuconate <=> 2-Dehydro-3-deoxy-L-fuconate + H2O (R03688, EC 4.2.1.68). Catalysed by L-fuconate dehydratase: ATC04_03925.
- Aminoacetone <=> Methylglyoxal. Aminoacetone + H2O + Oxygen <=> Methylglyoxal + Ammonia + Hydrogen peroxide (R02529, EC 1.4.3.21). Catalysed by primary-amine oxidase: ATC04_04555.
- Phylloquinone <=> Phylloquinol. Phylloquinone + NADH + H+ <=> Phylloquinol + NAD+ (R03816, EC 1.6.5.2). Catalysed by NAD(P)H dehydrogenase (quinone): ATC04_16650.
- Glutaminyl-tRNA <=> L-Glutamyl-tRNA(Gln). Glutaminyl-tRNA + L-Glutamate + Orthophosphate + ADP <=> L-Glutamyl-tRNA(Gln) + L-Glutamine + ATP + H2O (R03905, EC 6.3.5.7). Catalysed by aspartyl-tRNA(Asn)/glutamyl-tRNA(Gln) amidotransferase subunit A: ATC04_13755; aspartyl-tRNA(Asn)/glutamyl-tRNA(Gln) amidotransferase subunit B: ATC04_13750; aspartyl-tRNA(Asn)/glutamyl-tRNA(Gln) amidotransferase subunit C: ATC04_13760.
- 2-Hydroxyglutarate <=> 2-Hydroxyglutaryl-CoA. Acetyl-CoA + 2-Hydroxyglutarate <=> Acetate + 2-Hydroxyglutaryl-CoA (R04000, EC 2.8.3.12). Catalysed by glutaconate CoA-transferase, subunit A: ATC04_01490.
- 2-Methylbut-2-enoyl-CoA <=> (S)-2-Methylbutanoyl-CoA. (S)-2-Methylbutanoyl-CoA + Acceptor <=> 2-Methylbut-2-enoyl-CoA + Reduced acceptor (R03172, EC 1.3.8.5). Catalysed by short-chain 2-methylacyl-CoA dehydrogenase: ATC04_13215.
- GM3 <=> Lactosylceramide. Lactosylceramide + N-Acetylneuraminate <=> GM3 + H2O (R03491, EC 3.2.1.18). Catalysed by sialidase-1: ATC04_01630, ATC04_04020.
- Phenylpropanoate <=> cis-3-(Carboxy-ethyl)-3,5-cyclo-hexadiene-1,2-diol. Phenylpropanoate + Oxygen + NADH + H+ <=> cis-3-(Carboxy-ethyl)-3,5-cyclo-hexadiene-1,2-diol + NAD+ (R06782, EC 1.14.12.19). Catalysed by 3-phenylpropionate/trans-cinnamate dioxygenase ferredoxin reductase component: ATC04_02120, ATC04_03700, ATC04_04025, ATC04_11660, ATC04_14585; 3-phenylpropionate/trans-cinnamate dioxygenase ferredoxin component: ATC04_03695.
- 5-Hydroxyindoleacetaldehyde <=> 5-Hydroxyindoleacetate. 5-Hydroxyindoleacetaldehyde + NAD+ + H2O <=> 5-Hydroxyindoleacetate + H+ + NADH (R04903, EC 1.2.1.3). Catalysed by aldehyde dehydrogenase (NAD+): ATC04_00365, ATC04_02110, ATC04_02535.
- L-Selenocysteine <=> L-Selenocystathionine. O-Phosphorylhomoserine + L-Selenocysteine <=> L-Selenocystathionine + Orthophosphate (R04944, EC 2.5.1.48). Catalysed by cystathionine gamma-synthase: ATC04_05605, ATC04_14630, ATC04_15510.
- Selenohomocysteine <=> L-Selenomethionine. Selenohomocysteine + 5-Methyltetrahydropteroyltri-L-glutamate <=> L-Selenomethionine + Tetrahydropteroyltri-L-glutamate (R09365, EC 2.1.1.14). Catalysed by 5-methyltetrahydropteroyltriglutamate--homocysteine methyltransferase: ATC04_14650.
- L-Selenomethionine <=> Selenomethionyl-tRNA(Met). ATP + L-Selenomethionine + tRNA(Met) <=> AMP + Diphosphate + Selenomethionyl-tRNA(Met) (R04773, EC 6.1.1.10). Catalysed by methionyl-tRNA synthetase: ATC04_10765.
- L-Selenocysteine <=> L-Selenocystathionine. O-Succinyl-L-homoserine + L-Selenocysteine <=> L-Selenocystathionine + Succinate (R04946, EC 2.5.1.48). Catalysed by cystathionine gamma-synthase: ATC04_05605, ATC04_14630, ATC04_15510.
- trans-3-Chloroacrylic acid <=> trans-3-Chloroallyl aldehyde. trans-3-Chloroallyl aldehyde + H2O <=> trans-3-Chloroacrylic acid + 2 H+ (R05237, EC 1.2.1.3). Catalysed by aldehyde dehydrogenase (NAD+): ATC04_00365, ATC04_02110, ATC04_02535.
- trans-3-Chloroallyl aldehyde <=> trans-3-Chloro-2-propene-1-ol. trans-3-Chloro-2-propene-1-ol + NAD+ <=> trans-3-Chloroallyl aldehyde + NADH + H+ (R05233, EC 1.1.1.1). Catalysed by alcohol dehydrogenase, propanol-preferring: ATC04_17340.
- cis-3-Chloroacrylic acid <=> cis-3-Chloroallyl aldehyde. cis-3-Chloroallyl aldehyde + H2O <=> cis-3-Chloroacrylic acid + 2 H+ (R05238, EC 1.2.1.3). Catalysed by aldehyde dehydrogenase (NAD+): ATC04_00365, ATC04_02110, ATC04_02535.
- cis-3-Chloroallyl aldehyde <=> cis-3-Chloro-2-propene-1-ol. cis-3-Chloro-2-propene-1-ol + NAD+ <=> cis-3-Chloroallyl aldehyde + NADH + H+ (R05234, EC 1.1.1.1). Catalysed by alcohol dehydrogenase, propanol-preferring: ATC04_17340.
- Chloroacetic acid <=> Chloroacetaldehyde. Chloroacetaldehyde + NAD+ + H2O <=> Chloroacetic acid + NADH + H+ (R05286, EC 1.2.1.3). Catalysed by aldehyde dehydrogenase (NAD+): ATC04_00365, ATC04_02110, ATC04_02535.
- 2-Chloromaleylacetate <=> 2-Maleylacetate. 2-Chloromaleylacetate + NADH <=> 2-Maleylacetate + NAD+ + Cl- (R05355, EC 1.3.1.32). Catalysed by maleylacetate reductase: ATC04_18330, ATC04_18570.
- 4-Chlorocatechol <=> 5-Chloro-2-hydroxymuconic semialdehyde. 4-Chlorocatechol + Oxygen <=> 5-Chloro-2-hydroxymuconic semialdehyde (R05406, EC 1.13.11.2). Catalysed by catechol 2,3-dioxygenase: ATC04_10445.
- L-Allothreonine <=> Glycine. L-Allothreonine <=> Glycine + Acetaldehyde (R06171, EC 4.1.2.48). Catalysed by threonine aldolase: ATC04_07740.
- (R)-Lipoate <=> Lipoyl-AMP. ATP + (R)-Lipoate <=> Diphosphate + Lipoyl-AMP (R07770, EC 6.3.1.20). Catalysed by lipoate---protein ligase: ATC04_09860.
- Linamarin <=> Acetone cyanohydrin. Linamarin + H2O <=> Acetone cyanohydrin + beta-D-Glucose (R10040, EC 3.2.1.21). Catalysed by beta-glucosidase: ATC04_15790.
- (S)-2-Aminobutanoate <=> 2-Oxobutanoate. (S)-2-Aminobutanoate + 2-Oxoglutarate <=> 2-Oxobutanoate + L-Glutamate (R10991, EC 2.6.1.42). Catalysed by branched-chain amino acid aminotransferase: ATC04_10745.
- (R)-Lipoate <=> Enzyme N6-(lipoyl)lysine. ATP + (R)-Lipoate + [Lipoyl-carrier protein]-L-lysine <=> Protein N6-(lipoyl)lysine + AMP + Diphosphate (R11143, EC 6.3.1.20). Catalysed by lipoate---protein ligase: ATC04_09860.
- (R)-Lipoate <=> Lipoylprotein. ATP + (R)-Lipoate + Glycine cleavage system H <=> Lipoylprotein + AMP + Diphosphate (R12433, EC 6.3.1.20). Catalysed by lipoate---protein ligase: ATC04_09860.
- Dihydrolipoate <=> Dihydrolipoyl-AMP. ATP + Dihydrolipoate <=> Dihydrolipoyl-AMP + Diphosphate (R12434). Catalysed by lipoate---protein ligase: ATC04_09860.
- Daidzin <=> Daidzein. Daidzin + H2O <=> Daidzein + beta-D-Glucose (R13051, EC 3.2.1.21). Catalysed by beta-glucosidase: ATC04_15790.
- 2-Aminoethylphosphonate <=> Phosphonoacetaldehyde. 2-Aminoethylphosphonate + Oxygen + H2O <=> Phosphonoacetaldehyde + Ammonia + Hydrogen peroxide (R13389, EC 1.5.3.27). Catalysed by 2-(methylaminoethyl)phosphonate oxidase: ATC04_03845.
- Acyl-[acyl-carrier protein] + Malonyl-[acyl-carrier protein] <=> 3-Oxoacyl-[acyl-carrier protein] + CO2 + Acyl-carrier protein (R02768, EC 2.3.1.179). Catalysed by 3-oxoacyl-[acyl-carrier-protein] synthase II: ATC04_10300.

Other genes on the map:
- ATC04_11810: ATP synthase subunit A [K02108]
- ATC04_11800: ATP synthase F0F1 subunit B [K02109]
- ATC04_11805: ATP synthase subunit C [K02110]
- ATC04_11790: ATP synthase subunit alpha [K02111; EC 7.1.2.2, 7.2.2.1]
- ATC04_11780: ATP synthase subunit beta [K02112; EC 7.1.2.2, 7.2.2.1]
- ATC04_11795: ATP synthase subunit delta [K02113]
- ATC04_11775: ATP synthase F0F1 subunit epsilon [K02114]
- ATC04_11785: ATP synthase F0F1 subunit gamma [K02115]
- ATC04_09510: cytochrome ubiquinol oxidase subunit I [K02274; EC 7.1.1.9]
- ATC04_09505: cytochrome C oxidase subunit II [K02275; EC 7.1.1.9]
- ATC04_09545: cytochrome B [K02276; EC 7.1.1.9]
- ATC04_13795: multidrug transporter [K02564; EC 3.5.99.6]
- ATC04_07315: penicillin-binding protein [K03587; EC 3.4.16.4]
- ATC04_14375: NADH dehydrogenase [K03885; EC 1.6.5.9]
- ATC04_09540: cystathionine beta-lyase [K03889; EC 7.1.1.8]
- ATC04_09535: ubiquinol-cytochrome C reductase [K03890; EC 7.1.1.8]
- ATC04_09530: ubiquinol-cytochrome c reductase cytochrome b subunit [K03891; EC 7.1.1.8]
- ATC04_00535: peptidoglycan glycosyltransferase [K05364]
- ATC04_00260: hypothetical protein [K07259; EC 3.4.16.4, 3.4.21.-]
- ATC04_04845: hypothetical protein [K07260; EC 3.4.17.14]
- ATC04_09515: cytochrome C oxidase subunit IV [K27109; EC 7.1.1.9]
- ATC04_02715: alpha-hydroxy-acid oxidizing enzyme [K29125; EC 1.1.5.15]

Modules complete in this genome:
- Lysine biosynthesis, DAP dehydrogenase pathway, aspartate => lysine (M00526)
- Valine/isoleucine biosynthesis, pyruvate => valine / 2-oxobutanoate => isoleucine (M00019)
- Serine biosynthesis, glycerate-3P => serine (M00020)
- Cysteine biosynthesis, serine => cysteine (M00021)
- Shikimate pathway, phosphoenolpyruvate + erythrose-4P => chorismate (M00022)
- C10-C20 isoprenoid biosynthesis, bacteria (M00364)
- C10-C20 isoprenoid biosynthesis, archaea (M00365)
- Histidine biosynthesis, PRPP => histidine (M00026)
- Ornithine biosynthesis, glutamate => ornithine (M00028)
- De novo purine biosynthesis, PRPP + glutamine => IMP (M00048)
- Adenine ribonucleotide biosynthesis, IMP => ADP,ATP (M00049)
- Guanine ribonucleotide biosynthesis, IMP => GDP,GTP (M00050)
- Pyrimidine ribonucleotide biosynthesis, UMP => UDP/UTP,CDP/CTP (M00052)
- Deoxyribonucleotide biosynthesis, ADP/GDP/CDP/UDP => dATP/dGTP/dCTP/dUTP (M00053)
- beta-Oxidation, acyl-CoA synthesis (M00086)
- C1-unit interconversion, prokaryotes (M00140)
- Histidine degradation, histidine => N-formiminoglutamate => glutamate (M00045)
- Succinate dehydrogenase, prokaryotes (M00149)
- Citrate cycle, first carbon oxidation, oxaloacetate => 2-oxoglutarate (M00010)
- Citrate cycle, second carbon oxidation, 2-oxoglutarate => oxaloacetate (M00011)
- Glycolysis, core module involving three-carbon compounds (M00002)
- Gluconeogenesis, oxaloacetate => fructose-6P (M00003)
- Pentose phosphate pathway (Pentose phosphate cycle) (M00004)
- PRPP biosynthesis, ribose-5P => PRPP (M00005)
- Pentose phosphate pathway, oxidative phase, glucose-6P => ribulose-5P (M00006)
- Glycolysis (Embden-Meyerhof pathway), glucose => pyruvate (M00001)
- NAD biosynthesis, aspartate => quinolinate => NAD (M00115)
- Pentose phosphate pathway, non-oxidative phase, fructose-6P => ribose-5P (M00007)
- Citrate cycle (TCA cycle, Krebs cycle) (M00009)
- Proline biosynthesis, glutamate => proline (M00015)
- Lysine biosynthesis, succinyl-DAP pathway, aspartate => lysine (M00016)
- Threonine biosynthesis, aspartate => homoserine => threonine (M00018)
- Coenzyme A biosynthesis, pantothenate => CoA (M00120)
- C5 isoprenoid biosynthesis, non-mevalonate pathway (M00096)
- Cytochrome bc1 complex respiratory unit (M00151)
- Cytochrome c oxidase, prokaryotes (M00155)
- UDP-Glc biosynthesis, Glc => UDP-Glc (M00549)
- Glycine cleavage system (M00621)
- Galactose degradation, Leloir pathway, galactose => alpha-D-glucose-1P (M00632)
- UDP-Gal biosynthesis, Gal => UDP-Gal (M00554)
- Dissimilatory nitrate reduction, nitrate => ammonia (M00530)
- Isoleucine biosynthesis, threonine => 2-oxobutanoate => isoleucine (M00570)
- F-type ATPase, prokaryotes and chloroplasts (M00157)
- Leucine biosynthesis, 2-oxoisovalerate => 2-oxoisocaproate (M00432)
- Pyruvate oxidation, pyruvate => acetyl-CoA (M00307)
- Arginine biosynthesis, ornithine => arginine (M00844)
- dTDP-L-Rha biosynthesis, Glc-1P => dTDP-L-Rha (M00793)
- Lipoic acid biosynthesis, plants and bacteria, octanoyl-ACP => dihydrolipoyl-E2/H (M00881)
- Pyrimidine deoxyribonucleotide biosynthesis, UDP => dTTP (M00938)
- Betaine degradation, bacteria, betaine => pyruvate (M00975)
- Proline degradation, proline => glutamate (M00970)
- Guanine ribonucleotide degradation, GMP => Urate (M00959)
- UDP-GlcNAc biosynthesis, prokaryotes, Fru-6P => UDP-GlcNAc (M00909)
- Adenine ribonucleotide degradation, AMP => Urate (M00958)
- Pyridoxal phosphate biosynthesis, R5P + glyceraldehyde-3P + glutamine => pyridoxal-P (M00916)
- Thiamine salvage pathway, HMP/HET => TMP (M00899)
- UDP-MurNAc biosynthesis, Fru-6P => UDP-MurNAc (M00995)
- Methylcitrate cycle (M00982)
- GDP-Man biosynthesis, Fru-6P => GDP-Man (M01000)
